One subsystem of MYb375 (Mvgnu/glyclact), a genome-scale metabolic model of an organism or community that the file does not name: 12 reactions and 18 genes.
The model file names no subsystems; reactions are grouped by the subsystem or pathway that their identifiers have in BiGG, VMH, KEGG or MetaCyc, so a group may be only a fragment of its pathway.

1. Fumarate reductase, EC 1.3.99.1
   2-Demethylmenaquinol 8 + Fumarate → 2-Demethylmenaquinone 8 + Succinate  (cytosol)
   Genes: NOEGBLFC_04555 and NOEGBLFC_04556 and NOEGBLFC_04557 and NOEGBLFC_04558

2. Succinyl-CoA synthetase (ADP-forming), EC 6.2.1.5
   ATP + CoA + Succinate ⇌ ADP + Phosphate + Succinyl-CoA  (cytosol)
   Genes: NOEGBLFC_00627 or (NOEGBLFC_00626 and NOEGBLFC_00627)

3. Fumarase, EC 4.2.1.2
   Fumarate + H2O ⇌ L-Malate  (cytosol)
   Genes: NOEGBLFC_02936 or NOEGBLFC_03129

4. Malate dehydrogenase, EC 1.1.1.299, 1.1.1.37
   L-Malate + NAD+ ⇌ H+ + NADH + Oxaloacetate  (cytosol)
   Genes: NOEGBLFC_01370

5. Citrate synthase, EC 2.3.3.1, 2.3.3.16, 2.3.3.3
   Acetyl-CoA + H2O + Oxaloacetate → Citrate + CoA + H+  (cytosol)
   Genes: NOEGBLFC_00619

6. Aconitase (half-reaction A, Citrate hydro-lyase), EC 4.2.1.3
   Citrate ⇌ Cis-Aconitate + H2O  (cytosol)
   Genes: NOEGBLFC_01193 or NOEGBLFC_03521

7. Aconitase (half-reaction B, Isocitrate hydro-lyase), EC 4.2.1.3
   Cis-Aconitate + H2O ⇌ Isocitrate  (cytosol)
   Genes: NOEGBLFC_01193 or NOEGBLFC_03521

8. Isocitrate dehydrogenase (NADP), EC 1.1.1.42
   Isocitrate + NADP+ ⇌ 2-Oxoglutarate + CO2 + NADPH  (cytosol)
   Genes: NOEGBLFC_02892

9. 2-Oxogluterate dehydrogenase, EC 1.2.1.52, 1.2.4.2, 1.8.1.4, 2.3.1.61
   2-Oxoglutarate + CoA + NAD+ → CO2 + NADH + Succinyl-CoA  (cytosol)
   Genes: NOEGBLFC_00624 and NOEGBLFC_00625 and NOEGBLFC_01207

10. Malate dehydrogenase (ubiquinone 8 as acceptor)
   L-Malate + Ubiquinone-8 → Oxaloacetate + Ubiquinol-8  (cytosol)
   Genes: NOEGBLFC_01290 or NOEGBLFC_03237

11. Malate dehydrogenase (menaquinone 8 as acceptor)
   L-Malate + Menaquinone 8 → Menaquinol 8 + Oxaloacetate  (cytosol)
   Genes: NOEGBLFC_01290

12. Fumarate reductase
   Fumarate + Menaquinol 8 → Menaquinone 8 + Succinate  (cytosol)
   Genes: NOEGBLFC_04555 and NOEGBLFC_04556 and NOEGBLFC_04557 and NOEGBLFC_04558

Subsystem: Citric Acid Cycle